Methionine and cysteine metabolism in Enterococcus faecalis B4411
Subsystem of AGORA2 Enterococcus faecalis B4411, a genome-scale metabolic model of Enterococcus faecalis B4411, version 2.01. It holds 11 reactions and 16 genes.

- S-Adenosyl-L-homocysteine + H2O <-> Adenine + S-Ribosyl-L-homocysteine in the cytosol. S-adenosylhomocysteine nucleosidase reversible (EC 3.2.2.9), encoded by SQI_RS18370 and SQI_RS18370.
- S-Ribosyl-L-homocysteine -> 4,5-dihydroxy-2,3-pentanedione + L-homocysteine in the cytosol. S-ribosylhomocysteine cleavage enzyme (EC 4.4.1.21), encoded by SQI_RS11560.
- L-homocysteine + L-serine -> L-cystathionine + H2O in the cytosol. Cystathionine Beta-Synthase (EC 4.2.1.22), encoded by 1157406.3.1923_5.peg or 1157406.3.606_8.peg.
- L-cystathionine + H2O -> 2-Oxobutanoate + L-cysteine + Ammonium in the cytosol. Cystathionine G-Lyase (EC 4.4.1.1), encoded by SQI_RS07220.
- L-cysteine + H2O -> Hydrogen sulfide + Ammonium + Pyruvate in the cytosol. Cysteine Desulfhydrase (EC 4.4.1.1), encoded by SQI_RS07220 or (SQI_RS19325 or SQI_RS05695).
- O-Acetyl-L-serine + Hydrogen sulfide -> Acetate + L-cysteine + H+ in the cytosol. cysteine synthase (EC 2.5.1.47), encoded by 1157406.3.1923_5.peg or 1157406.3.606_8.peg.
- O-Acetyl-L-serine + Reduced thioredoxin + thiosulfate(2-) <-> Acetate + L-cysteine + H+ + Sulfite + Oxidized thioredoxin in the cytosol. cysteine synthase (Thiosulfate) (EC 2.5.1.47), encoded by SQI_RS13510.
- L-Methionine Sulfoxide + Reduced thioredoxin <-> H2O + L-methionine + Oxidized thioredoxin in the cytosol. L-methionine-S-oxide reductase, reversible (EC 1.8.4.13, 1.8.4.14), encoded by SQI_RS13965.
- ATP + H2O + L-methionine -> S-Adenosyl-L-methionine + phosphate + Diphosphate in the cytosol. Methionine Adenosyltransferase (EC 2.5.1.6), encoded by SQI_RS09575.
- Acetyl-CoA + L-serine -> O-Acetyl-L-serine + CoA in the cytosol. Serine acetyltransferase (EC 2.3.1.30), encoded by 1157406.3.1490_3.peg or 1157406.3.414_1.peg.
- L-serine -> Ammonium + Pyruvate in the cytosol. L-Serine Ammonia-Lyase Ec:4.3.1.17, encoded by (SQI_RS18485 or SQI_RS06420) and (SQI_RS06425 or SQI_RS18490).

Genes: SQI_RS18370, SQI_RS07220, SQI_RS19325, SQI_RS05695, 1157406.3.1923_5.peg, 1157406.3.606_8.peg, SQI_RS13510, SQI_RS09575, SQI_RS13965, SQI_RS11560, 1157406.3.1490_3.peg, 1157406.3.414_1.peg, SQI_RS18485, SQI_RS06420, SQI_RS06425, SQI_RS18490